Vitis_vinifera_SEED_model (dengxiao01/model_contorl): Valine, leucine and isoleucine degradation
Organism: Vitis vinifera
9 reactions and 2 genes.
The model file names no subsystems; reactions are grouped by the subsystem or pathway that their identifiers have in BiGG, VMH, KEGG or MetaCyc, so a group may be only a fragment of its pathway.

- 2-Oxoglutarate + L-Isoleucine <=> L-Glutamate + 3MOP in the cytosol_0. Isoleucine transaminase (EC 2.6.1.42), encoded by GSVIVT01009276001 or GSVIVT01009278001.
- 2-Oxoglutarate + L-Leucine <=> L-Glutamate + 4MOP in the cytosol_0. branched chain amino acid transaminase (EC 2.6.1.42, 2.6.1.6, 2.6.1.67), encoded by GSVIVT01009276001 or GSVIVT01009278001.
- 2-Oxoglutarate + L-Valine <=> L-Glutamate + 3-Methyl-2-oxobutanoate in the cytosol_0. Valine transaminase (EC 2.6.1.42, 2.6.1.6), encoded by GSVIVT01009276001 or GSVIVT01009278001.
- 2-Oxoglutarate + L-Isoleucine <=> L-Glutamate + 3MOP in the stroma_0. Isoleucine transaminase d0 (EC 2.6.1.42), encoded by GSVIVT01009276001 or GSVIVT01009278001.
- 2-Oxoglutarate + L-Leucine <=> L-Glutamate + 4MOP in the stroma_0. branched chain amino acid transaminase d0 (EC 2.6.1.42, 2.6.1.6, 2.6.1.67), encoded by GSVIVT01009276001 or GSVIVT01009278001.
- 2-Oxoglutarate + L-Valine <=> L-Glutamate + 3-Methyl-2-oxobutanoate in the stroma_0. Valine transaminase d0 (EC 2.6.1.42, 2.6.1.6), encoded by GSVIVT01009276001 or GSVIVT01009278001.
- 2-Oxoglutarate + L-Isoleucine <=> L-Glutamate + 3MOP in the mitochondria_0. Isoleucine transaminase m0 (EC 2.6.1.42), encoded by GSVIVT01009276001 or GSVIVT01009278001.
- 2-Oxoglutarate + L-Leucine <=> L-Glutamate + 4MOP in the mitochondria_0. branched chain amino acid transaminase m0 (EC 2.6.1.42, 2.6.1.6, 2.6.1.67), encoded by GSVIVT01009276001 or GSVIVT01009278001.
- 2-Oxoglutarate + L-Valine <=> L-Glutamate + 3-Methyl-2-oxobutanoate in the mitochondria_0. Valine transaminase m0 (EC 2.6.1.42, 2.6.1.6), encoded by GSVIVT01009276001 or GSVIVT01009278001.

Genes: GSVIVT01009276001, GSVIVT01009278001